Organism: Rattus norvegicus
Category: Metabolic

Description:
A triglyceride (TG, triacylglycerol, TAG, or triacylglyceride) is an ester derived from glycerol and three fatty acids. Triglycerides are the main constituents of body fat in humans and other animals, as well as vegetable fat. They are also present in the blood to enable the bidirectional transference of adipose fat and blood glucose from the liver, and are a major component of human skin oils (Wikipedia). De novo biosynthesis of triglycerides is also known as the phosphatidic acid pathway, and it is mainly associated with the liver and adipose tissue. All membrane-localized enzymes are coloured dark green in the image. First, dihydroxyacetone phosphate (or glycerone phosphate) from glycolysis is used by the cytosolic enzyme glycerol-3-phosphate dehydrogenase [NAD(+)] to synthesize sn-glycerol 3-phosphate. Second, the mitochondrial outer membrane enzyme glycerol-3-phosphate acyltransferase esterifies an acyl-group to the sn-1 position of sn-glycerol 3-phosphate to form 1-acyl-sn-glycerol 3-phosphate (lysophosphatidic acid or LPA). The next three steps are localized to the endoplasmic reticulum membrane. The enzyme 1-acyl-sn-glycerol-3-phosphate acyltransferase converts LPA into phosphatidic acid (1,2-diacyl-sn-glycerol 3-phosphate) by esterifying an acyl-group to the sn-2 position of the glycerol backbone. Next, magnesium-dependent phosphatidate phosphatase catalyzes the conversion of phosphatidic acid into diacylglycerol. Last, the enzyme diacylglycerol O-acyltransferase synthesizes triacylglycerol from diacylglycerol and a fatty acyl-CoA.

Reactions and transport:
1. NADH + Dihydroxyacetone phosphate + Hydrogen Ion => NAD + Glycerol 3-phosphate; catalyst: Glycerol-3-phosphate dehydrogenase [NAD(+)], cytoplasmic (Gpd1l)
2. Isodocosanoyl-CoA + Glycerol 3-phosphate => Coenzyme A + LPA(i-22:0/0:0); catalyst: Glycerol-3-phosphate acyltransferase 2, mitochondrial (Gpat2)
3. Transport: LPA(i-22:0/0:0) [Mitochondrial Outer Membrane] => LPA(i-22:0/0:0) [Endoplasmic Reticulum Membrane]
4. LPA(i-22:0/0:0) + Tridecanoyl-CoA => Coenzyme A + PA(i-22:0/13:0); catalyst: 1-acylglycerol-3-phosphate O-acyltransferase 1
5. PA(i-22:0/13:0) + Water => DG(i-22:0/13:0/0:0) + Phosphate; catalyst: Lipin 2
6. Isohexadecanoyl-CoA + DG(i-22:0/13:0/0:0) => Coenzyme A + TG(i-22:0/13:0/i-16:0); catalyst: Diacylglycerol O-acyltransferase (Dgat1)

Linked pathways:
Glycolysis via Dihydroxyacetone phosphate

Proteins:
Glycerol-3-phosphate dehydrogenase [NAD(+)] (Gpd1l, D3ZAP9); Glycerol-3-phosphate acyltransferase 2, mitochondrial (Gpat2, D3ZI76); 1-acylglycerol-3-phosphate O-acyltransferase 1; Lipin 2; Diacylglycerol O-acyltransferase 1 (Dgat1, Q9ERM3)

Metabolites:
Coenzyme A; DG(i-22:0/13:0/0:0); Dihydroxyacetone phosphate; Glycerol 3-phosphate; Hydrogen Ion; Isodocosanoyl-CoA; Isohexadecanoyl-CoA; LPA(i-22:0/0:0); NAD; NADH; PA(i-22:0/13:0); Phosphate; TG(i-22:0/13:0/i-16:0); Tridecanoyl-CoA; Water

Pathway: De Novo Triacylglycerol Biosynthesis TG(i-22:0/13:0/i-16:0) (SMP0107811, PW108852)